Peptidoglycan biosynthesis in Lactobacillus crispatus
Subsystem of Lactobacillus crispatus strain UMNLC16 (Tjmoutinho/Lactobacillus), a genome-scale metabolic model of Lactobacillus crispatus. It holds 7 reactions and 5 genes.
The model file names no subsystems; reactions are grouped by the subsystem or pathway that their identifiers have in BiGG, VMH, KEGG or MetaCyc, so a group may be only a fragment of its pathway.

1. UDP-N-acetylmuramoyl-L-alanyl-D-glutamate:L-lysine gamma-ligase (ADP-forming), EC 6.3.2.7
   ATP + L-Lysine + UDP-N-acetylmuramoyl-L-alanyl-D-glutamate <=> ADP + Phosphate + H+ + UDP-N-acetylmuramoyl-L-alanyl-D-glutamyl-L-lysine  (cytosol)
   Genes: 47770__SBML_DOTQSBML_DOT__peg_._867

2. Undecaprenyl-diphosphate phosphohydrolase, EC 3.6.1.27
   H2O + Bactoprenyl diphosphate => Phosphate + 2 H+ + Undecaprenylphosphate  (cytosol)
   Genes: 47770__SBML_DOTQSBML_DOT__peg_._1092

3. UDPMurAc(oyl-L-Ala-D-gamma-Glu-L-Lys-D-Ala-D-Ala):undecaprenyl-phosphate phospho-N-acetylmuramoyl-pentapeptide-transferase, EC 2.7.8.13
   Undecaprenylphosphate + UDPMurAc(oyl-L-Ala-D-gamma-Glu-L-Lys-D-Ala-D-Ala) <=> UMP + MurAc(oyl-L-Ala-D-gamma-Glu-L-Lys-D-Ala-D-Ala)-diphospho- undecaprenol  (cytosol)
   Genes: 47770__SBML_DOTQSBML_DOT__peg_._493

4. UDP-N-acetylmuramoyl-L-alanyl-gamma-D-glutamyl-meso-2,6-diaminopimeloyl-D-alanyl-D-alanine:undecaprenyl-phosphate phospho-N-acetylmuramoyl-pentapeptide-transferase, EC 2.7.8.13
   Undecaprenylphosphate + UDP-N-acetylmuramoyl-L-alanyl-D-glutamyl-6-carboxy-L-lysyl-D-alanyl- D-alanine <=> UMP + Undecaprenyl-diphospho-N-acetylmuramoyl-L-alanyl-D-glutamyl-meso-2-6-diaminopimeloyl-D-alanyl-D-alanine  (cytosol)
   Genes: 47770__SBML_DOTQSBML_DOT__peg_._493

5. UDP-N-acetyl-D-glucosamine:undecaprenyl-diphospho-N-acetylmuramoyl-L-alanyl-gamma-D-glutamyl-meso-2,6-diaminopimeloyl-D-alanyl-D-alanine 4-beta-N-acetylglucosaminlytransferase, EC 2.4.1.227
   UDP-N-acetylglucosamine + Undecaprenyl-diphospho-N-acetylmuramoyl-L-alanyl-D-glutamyl-meso-2-6-diaminopimeloyl-D-alanyl-D-alanine <=> UDP + Undecaprenyl-diphospho-N-acetylmuramoyl--N-acetylglucosamine-L-ala-D-glu-meso-2-6-diaminopimeloyl-D-ala-D-ala  (cytosol)
   Genes: 47770__SBML_DOTQSBML_DOT__peg_._491

6. UDP-N-acetyl-D-glucosamine:N-acetyl-alpha-D-muramyl(oyl-L-Ala-gamma-D-Glu-L-Lys-D-Ala-D-Ala)-diphosphoundecaprenol 4-beta-N-acetylglucosaminlytransferase, EC 2.4.1.227
   UDP-N-acetylglucosamine + MurAc(oyl-L-Ala-D-gamma-Glu-L-Lys-D-Ala-D-Ala)-diphospho- undecaprenol <=> UDP + Undecaprenyl-diphospho-N-acetylmuramoyl-(N-acetylglucosamine)-L-alanyl-gamma-D-glutamyl-L-lysyl-D-alanyl-D-alanine  (cytosol)
   Genes: 47770__SBML_DOTQSBML_DOT__peg_._491

7. Undecaprenyl-diphospho-N-acetylmuramoyl-(N-acetylglucosamine)-L-alanyl-gamma-D-glutamyl-L-lysyl-D-alanyl-D-alanine:ammonia ligase (ADP-forming), EC 6.3.5.-
   ATP + NH3 + Undecaprenyl-diphospho-N-acetylmuramoyl-(N-acetylglucosamine)-L-alanyl-gamma-D-glutamyl-L-lysyl-D-alanyl-D-alanine => ADP + Phosphate + H+ + Undecaprenyl-diphospho-N-acetylmuramoyl-(N-acetylglucosamine)-L-alanyl-D-isoglutaminyl-L-lysyl-D-alanyl-D-alanine  (cytosol)
   Genes: 47770__SBML_DOTQSBML_DOT__peg_._873

Genes: 47770__SBML_DOTQSBML_DOT__peg_._491, 47770__SBML_DOTQSBML_DOT__peg_._493, 47770__SBML_DOTQSBML_DOT__peg_._867, 47770__SBML_DOTQSBML_DOT__peg_._873, 47770__SBML_DOTQSBML_DOT__peg_._1092